Phosphatidylethanolamine Biosynthesis PE(22:5(4Z,7Z,10Z,13Z,16Z)/20:3(8Z,11Z,14Z)) (SMP0131658, PW133326)

Organism: Mus musculus
Category: Metabolite Pathway / Metabolic
Propagated by homology from PW016639

Summary
Phosphatidylethanolamines (PE) are a class of phospholipids that incorporate a phosphoric acid headgroup into a diacylglycerol backbone. They are the second most abundant phospholipid in eukaryotic cell membranes, and contrary to phosphatidylcholine, it is concentrated with phosphatidylserine in the cell membrane's inner leaflet. In Homo sapiens, there exist two phosphatidylethanolamine biosynthesis pathways. In the visualization, all enzymes that are dark green in colour are membrane-localized. The first pathway synthesizes phosphatidylethanolamine from ethanolamine via the Kennedy pathway. First, the cytosol-localized enzyme choline/ethanolamine kinase catalyzes the conversion of choline into phosphocholine. Second, choline-phosphate cytidylyltransferase, localized to the endoplasmic reticulum membrane, catalyzes the conversion of phosphocholine to CDP-choline. Last, choline/ethanolaminephosphotransferase catalyzes phosphatidylcholine biosynthesis from CDP-choline. It requires either magnesium or manganese ions as cofactors. Phosphatidylethanolamine is also synthesized from phosphatidylserine at the mitochondrial inner membrane by phosphatidylserine decarboxylase. Phosphatidylserine, itself, is synthesized using a base-exchange reaction with phosphatidylcholine. This reaction is catalyzed by phosphatidylserine synthase which is located in the endoplasmic reticulum membrane.

Reactions among these elements
1. Ethanolamine + Adenosine triphosphate => O-Phosphoethanolamine + Adenosine diphosphate + Hydrogen Ion; catalyst: Choline/ethanolamine kinase (Chka)
2. Cytidine triphosphate + O-Phosphoethanolamine => Pyrophosphate + CDP-ethanolamine; catalyst: Ethanolamine-phosphate cytidylyltransferase (Pcyt2)
3. CDP-ethanolamine + DG(22:5(4Z,7Z,10Z,13Z,16Z)/20:3(8Z,11Z,14Z)/0:0) => Cytidine monophosphate + PE(22:5(4Z,7Z,10Z,13Z,16Z)/20:3(8Z,11Z,14Z)); catalyst: Choline/ethanolaminephosphotransferase
4. PC(22:5(4Z,7Z,10Z,13Z,16Z)/20:3(8Z,11Z,14Z)) + L-Serine => Choline + PS(22:5(4Z,7Z,10Z,13Z,16Z)/20:3(8Z,11Z,14Z)); catalyst: Phosphatidylserine synthase
5. PS(22:5(4Z,7Z,10Z,13Z,16Z)/20:3(8Z,11Z,14Z)) => PE(22:5(4Z,7Z,10Z,13Z,16Z)/20:3(8Z,11Z,14Z)) + Carbon dioxide; catalyst: Phosphatidylserine decarboxylase

Proteins
Ethanolamine-phosphate cytidylyltransferase (Pcyt2, Q922E4)

Metabolites
Adenosine diphosphate; Adenosine triphosphate; Carbon dioxide; CDP-ethanolamine; Choline; Cytidine monophosphate; Cytidine triphosphate; DG(22:5(4Z,7Z,10Z,13Z,16Z)/20:3(8Z,11Z,14Z)/0:0); Ethanolamine; Hydrogen Ion; L-Serine; O-Phosphoethanolamine; PC(22:5(4Z,7Z,10Z,13Z,16Z)/20:3(8Z,11Z,14Z)); PE(22:5(4Z,7Z,10Z,13Z,16Z)/20:3(8Z,11Z,14Z)); Phosphatidylcholine; PS(22:5(4Z,7Z,10Z,13Z,16Z)/20:3(8Z,11Z,14Z)); Pyrophosphate

References
PMID 9714798, PMID 10706593, PMID 19468303, PMID 15489334, PMID 21183079, PMID 9516423